Organism: Homo sapiens

Pathways:
Cardiolipin Biosynthesis CL(i-14:0/i-14:0/18:2(9Z,11Z)/a-15:0) (SMP62294); Cardiolipin Biosynthesis CL(i-14:0/i-14:0/18:2(9Z,11Z)/a-17:0) (SMP62295); Cardiolipin Biosynthesis CL(i-14:0/i-14:0/18:2(9Z,11Z)/a-21:0) (SMP62296); Cardiolipin Biosynthesis CL(i-14:0/i-14:0/18:2(9Z,11Z)/a-25:0) (SMP62297); Cardiolipin Biosynthesis CL(i-14:0/i-14:0/18:2(9Z,11Z)/i-12:0) (SMP62298); Cardiolipin Biosynthesis CL(i-14:0/i-14:0/18:2(9Z,11Z)/i-13:0) (SMP62299); Cardiolipin Biosynthesis CL(i-14:0/i-14:0/18:2(9Z,11Z)/i-14:0) (SMP62300); Cardiolipin Biosynthesis CL(i-14:0/i-14:0/18:2(9Z,11Z)/i-15:0) (SMP62301); Cardiolipin Biosynthesis CL(i-14:0/i-14:0/18:2(9Z,11Z)/i-16:0) (SMP62302); Cardiolipin Biosynthesis CL(i-14:0/i-14:0/18:2(9Z,11Z)/i-17:0) (SMP62303); Cardiolipin Biosynthesis CL(i-14:0/i-14:0/18:2(9Z,11Z)/i-18:0) (SMP62304); Cardiolipin Biosynthesis CL(i-14:0/i-14:0/18:2(9Z,11Z)/i-19:0) (SMP62305); Cardiolipin Biosynthesis CL(i-14:0/i-14:0/18:2(9Z,11Z)/i-20:0) (SMP62306); Cardiolipin Biosynthesis CL(i-14:0/i-14:0/18:2(9Z,11Z)/i-21:0) (SMP62307); Cardiolipin Biosynthesis CL(i-14:0/i-14:0/18:2(9Z,11Z)/i-22:0) (SMP62308); Cardiolipin Biosynthesis CL(i-14:0/i-14:0/18:2(9Z,11Z)/i-24:0) (SMP62309); Cardiolipin Biosynthesis CL(i-14:0/i-14:0/a-13:0/18:2(9Z,11Z)) (SMP62310); Cardiolipin Biosynthesis CL(i-14:0/i-14:0/a-13:0/a-13:0) (SMP62311); Cardiolipin Biosynthesis CL(i-14:0/i-14:0/a-13:0/a-15:0) (SMP62312); Cardiolipin Biosynthesis CL(i-14:0/i-14:0/a-13:0/a-17:0) (SMP62313); Cardiolipin Biosynthesis CL(i-14:0/i-14:0/a-13:0/a-21:0) (SMP62314); Cardiolipin Biosynthesis CL(i-14:0/i-14:0/a-13:0/a-25:0) (SMP62315); Cardiolipin Biosynthesis CL(i-14:0/i-14:0/a-13:0/i-12:0) (SMP62316); Cardiolipin Biosynthesis CL(i-14:0/i-14:0/a-13:0/i-13:0) (SMP62317); Cardiolipin Biosynthesis CL(i-14:0/i-14:0/a-13:0/i-14:0) (SMP62318); Cardiolipin Biosynthesis CL(i-14:0/i-14:0/a-13:0/i-15:0) (SMP62319); Cardiolipin Biosynthesis CL(i-14:0/i-14:0/a-13:0/i-16:0) (SMP62320); Cardiolipin Biosynthesis CL(i-14:0/i-14:0/a-13:0/i-17:0) (SMP62321); Cardiolipin Biosynthesis CL(i-14:0/i-14:0/a-13:0/i-18:0) (SMP62322); Cardiolipin Biosynthesis CL(i-14:0/i-14:0/a-13:0/i-19:0) (SMP62323); Cardiolipin Biosynthesis CL(i-14:0/i-14:0/a-13:0/i-20:0) (SMP62324); Cardiolipin Biosynthesis CL(i-14:0/i-14:0/a-13:0/i-21:0) (SMP62325); Cardiolipin Biosynthesis CL(i-14:0/i-14:0/a-13:0/i-22:0) (SMP62326); Cardiolipin Biosynthesis CL(i-14:0/i-14:0/a-13:0/i-24:0) (SMP62327); Cardiolipin Biosynthesis CL(i-14:0/i-14:0/a-15:0/18:2(9Z,11Z)) (SMP62328); Cardiolipin Biosynthesis CL(i-14:0/i-14:0/a-15:0/a-13:0) (SMP62329); Cardiolipin Biosynthesis CL(i-14:0/i-14:0/a-15:0/a-15:0) (SMP62330); Cardiolipin Biosynthesis CL(i-14:0/i-14:0/a-15:0/a-17:0) (SMP62331); Cardiolipin Biosynthesis CL(i-14:0/i-14:0/a-15:0/a-21:0) (SMP62332); Cardiolipin Biosynthesis CL(i-14:0/i-14:0/a-15:0/a-25:0) (SMP62333); Cardiolipin Biosynthesis CL(i-14:0/i-14:0/a-15:0/i-12:0) (SMP62334); Cardiolipin Biosynthesis CL(i-14:0/i-14:0/a-15:0/i-13:0) (SMP62335); Cardiolipin Biosynthesis CL(i-14:0/i-14:0/a-15:0/i-14:0) (SMP62336); Cardiolipin Biosynthesis CL(i-14:0/i-14:0/a-15:0/i-15:0) (SMP62337); Cardiolipin Biosynthesis CL(i-14:0/i-14:0/a-15:0/i-16:0) (SMP62338); Cardiolipin Biosynthesis CL(i-14:0/i-14:0/a-15:0/i-17:0) (SMP62339); Cardiolipin Biosynthesis CL(i-14:0/i-14:0/a-15:0/i-18:0) (SMP62340); Cardiolipin Biosynthesis CL(i-14:0/i-14:0/a-15:0/i-19:0) (SMP62341); Cardiolipin Biosynthesis CL(i-14:0/i-14:0/a-15:0/i-20:0) (SMP62342); Cardiolipin Biosynthesis CL(i-14:0/i-14:0/a-15:0/i-21:0) (SMP62343); Cardiolipin Biosynthesis CL(i-14:0/i-14:0/a-15:0/i-22:0) (SMP62344); Cardiolipin Biosynthesis CL(i-14:0/i-14:0/a-15:0/i-24:0) (SMP62345); Cardiolipin Biosynthesis CL(i-14:0/i-14:0/a-17:0/18:2(9Z,11Z)) (SMP62346); Cardiolipin Biosynthesis CL(i-14:0/i-14:0/a-17:0/a-13:0) (SMP62347); Cardiolipin Biosynthesis CL(i-14:0/i-14:0/a-17:0/a-15:0) (SMP62348); Cardiolipin Biosynthesis CL(i-14:0/i-14:0/a-17:0/a-17:0) (SMP62349); Cardiolipin Biosynthesis CL(i-14:0/i-14:0/a-17:0/a-21:0) (SMP62350); Cardiolipin Biosynthesis CL(i-14:0/i-14:0/a-17:0/a-25:0) (SMP62351); Cardiolipin Biosynthesis CL(i-14:0/i-14:0/a-17:0/i-12:0) (SMP62352); Cardiolipin Biosynthesis CL(i-14:0/i-14:0/a-17:0/i-13:0) (SMP62353); Cardiolipin Biosynthesis CL(i-14:0/i-14:0/a-17:0/i-14:0) (SMP62354); Cardiolipin Biosynthesis CL(i-14:0/i-14:0/a-17:0/i-15:0) (SMP62355); Cardiolipin Biosynthesis CL(i-14:0/i-14:0/a-17:0/i-16:0) (SMP62356); Cardiolipin Biosynthesis CL(i-14:0/i-14:0/a-17:0/i-17:0) (SMP62357); Cardiolipin Biosynthesis CL(i-14:0/i-14:0/a-17:0/i-18:0) (SMP62358); Cardiolipin Biosynthesis CL(i-14:0/i-14:0/a-17:0/i-19:0) (SMP62359); Cardiolipin Biosynthesis CL(i-14:0/i-14:0/a-17:0/i-20:0) (SMP62360); Cardiolipin Biosynthesis CL(i-14:0/i-14:0/a-17:0/i-21:0) (SMP62361); Cardiolipin Biosynthesis CL(i-14:0/i-14:0/a-17:0/i-22:0) (SMP62362); Cardiolipin Biosynthesis CL(i-14:0/i-14:0/a-17:0/i-24:0) (SMP62363); Cardiolipin Biosynthesis CL(i-14:0/i-14:0/a-21:0/18:2(9Z,11Z)) (SMP62364); Cardiolipin Biosynthesis CL(i-14:0/i-14:0/a-21:0/a-13:0) (SMP62365); Cardiolipin Biosynthesis CL(i-14:0/i-14:0/a-21:0/a-15:0) (SMP62366); Cardiolipin Biosynthesis CL(i-14:0/i-14:0/a-21:0/a-17:0) (SMP62367); Cardiolipin Biosynthesis CL(i-14:0/i-14:0/a-21:0/a-21:0) (SMP62368); Cardiolipin Biosynthesis CL(i-14:0/i-14:0/a-21:0/a-25:0) (SMP62369); Cardiolipin Biosynthesis CL(i-14:0/i-14:0/a-21:0/i-12:0) (SMP62370); Cardiolipin Biosynthesis CL(i-14:0/i-14:0/a-21:0/i-13:0) (SMP62371); Cardiolipin Biosynthesis CL(i-14:0/i-14:0/a-21:0/i-14:0) (SMP62372); Cardiolipin Biosynthesis CL(i-14:0/i-14:0/a-21:0/i-15:0) (SMP62373); Cardiolipin Biosynthesis CL(i-14:0/i-14:0/a-21:0/i-16:0) (SMP62374); Cardiolipin Biosynthesis CL(i-14:0/i-14:0/a-21:0/i-17:0) (SMP62375); Cardiolipin Biosynthesis CL(i-14:0/i-14:0/a-21:0/i-18:0) (SMP62376); Cardiolipin Biosynthesis CL(i-14:0/i-14:0/a-21:0/i-19:0) (SMP62377); Cardiolipin Biosynthesis CL(i-14:0/i-14:0/a-21:0/i-20:0) (SMP62378); Cardiolipin Biosynthesis CL(i-14:0/i-14:0/a-21:0/i-21:0) (SMP62379); Cardiolipin Biosynthesis CL(i-14:0/i-14:0/a-21:0/i-22:0) (SMP62380); Cardiolipin Biosynthesis CL(i-14:0/i-14:0/a-21:0/i-24:0) (SMP62381); Cardiolipin Biosynthesis CL(i-14:0/i-14:0/a-25:0/18:2(9Z,11Z)) (SMP62382); Cardiolipin Biosynthesis CL(i-14:0/i-14:0/a-25:0/a-13:0) (SMP62383); Cardiolipin Biosynthesis CL(i-14:0/i-14:0/a-25:0/a-15:0) (SMP62384); Cardiolipin Biosynthesis CL(i-14:0/i-14:0/a-25:0/a-17:0) (SMP62385); Cardiolipin Biosynthesis CL(i-14:0/i-14:0/a-25:0/a-21:0) (SMP62386); Cardiolipin Biosynthesis CL(i-14:0/i-14:0/a-25:0/a-25:0) (SMP62387); Cardiolipin Biosynthesis CL(i-14:0/i-14:0/a-25:0/i-12:0) (SMP62388); Cardiolipin Biosynthesis CL(i-14:0/i-14:0/a-25:0/i-13:0) (SMP62389); Cardiolipin Biosynthesis CL(i-14:0/i-14:0/a-25:0/i-14:0) (SMP62390); Cardiolipin Biosynthesis CL(i-14:0/i-14:0/a-25:0/i-15:0) (SMP62391); Cardiolipin Biosynthesis CL(i-14:0/i-14:0/a-25:0/i-16:0) (SMP62392); Cardiolipin Biosynthesis CL(i-14:0/i-14:0/a-25:0/i-17:0) (SMP62393); Cardiolipin Biosynthesis CL(i-14:0/i-14:0/a-25:0/i-18:0) (SMP62394); Cardiolipin Biosynthesis CL(i-14:0/i-14:0/a-25:0/i-19:0) (SMP62395); Cardiolipin Biosynthesis CL(i-14:0/i-14:0/a-25:0/i-20:0) (SMP62396); Cardiolipin Biosynthesis CL(i-14:0/i-14:0/a-25:0/i-21:0) (SMP62397); Cardiolipin Biosynthesis CL(i-14:0/i-14:0/a-25:0/i-22:0) (SMP62398); Cardiolipin Biosynthesis CL(i-14:0/i-14:0/a-25:0/i-24:0) (SMP62399); Cardiolipin Biosynthesis CL(i-14:0/i-14:0/i-12:0/18:2(9Z,11Z)) (SMP62400); Cardiolipin Biosynthesis CL(i-14:0/i-14:0/i-12:0/a-13:0) (SMP62401); Cardiolipin Biosynthesis CL(i-14:0/i-14:0/i-12:0/a-15:0) (SMP62402); Cardiolipin Biosynthesis CL(i-14:0/i-14:0/i-12:0/a-17:0) (SMP62403); Cardiolipin Biosynthesis CL(i-14:0/i-14:0/i-12:0/a-21:0) (SMP62404); Cardiolipin Biosynthesis CL(i-14:0/i-14:0/i-12:0/a-25:0) (SMP62405); Cardiolipin Biosynthesis CL(i-14:0/i-14:0/i-12:0/i-12:0) (SMP62406); Cardiolipin Biosynthesis CL(i-14:0/i-14:0/i-12:0/i-13:0) (SMP62407); Cardiolipin Biosynthesis CL(i-14:0/i-14:0/i-12:0/i-14:0) (SMP62408); Cardiolipin Biosynthesis CL(i-14:0/i-14:0/i-12:0/i-15:0) (SMP62409); Cardiolipin Biosynthesis CL(i-14:0/i-14:0/i-12:0/i-16:0) (SMP62410); Cardiolipin Biosynthesis CL(i-14:0/i-14:0/i-12:0/i-17:0) (SMP62411); Cardiolipin Biosynthesis CL(i-14:0/i-14:0/i-12:0/i-18:0) (SMP62412); Cardiolipin Biosynthesis CL(i-14:0/i-14:0/i-12:0/i-19:0) (SMP62413); Cardiolipin Biosynthesis CL(i-14:0/i-14:0/i-12:0/i-20:0) (SMP62414); Cardiolipin Biosynthesis CL(i-14:0/i-14:0/i-12:0/i-21:0) (SMP62415); Cardiolipin Biosynthesis CL(i-14:0/i-14:0/i-12:0/i-22:0) (SMP62416); Cardiolipin Biosynthesis CL(i-14:0/i-14:0/i-12:0/i-24:0) (SMP62417); Cardiolipin Biosynthesis CL(i-14:0/i-14:0/i-13:0/18:2(9Z,11Z)) (SMP62418); Cardiolipin Biosynthesis CL(i-14:0/i-14:0/i-13:0/a-13:0) (SMP62419); Cardiolipin Biosynthesis CL(i-14:0/i-14:0/i-13:0/a-15:0) (SMP62420); Cardiolipin Biosynthesis CL(i-14:0/i-14:0/i-13:0/a-17:0) (SMP62421); Cardiolipin Biosynthesis CL(i-14:0/i-14:0/i-13:0/a-21:0) (SMP62422); Cardiolipin Biosynthesis CL(i-14:0/i-14:0/i-13:0/a-25:0) (SMP62423); Cardiolipin Biosynthesis CL(i-14:0/i-14:0/i-13:0/i-12:0) (SMP62424); Cardiolipin Biosynthesis CL(i-14:0/i-14:0/i-13:0/i-13:0) (SMP62425); Cardiolipin Biosynthesis CL(i-14:0/i-14:0/i-13:0/i-14:0) (SMP62426); Cardiolipin Biosynthesis CL(i-14:0/i-14:0/i-13:0/i-15:0) (SMP62427); Cardiolipin Biosynthesis CL(i-14:0/i-14:0/i-13:0/i-16:0) (SMP62428); Cardiolipin Biosynthesis CL(i-14:0/i-14:0/i-13:0/i-17:0) (SMP62429); Cardiolipin Biosynthesis CL(i-14:0/i-14:0/i-13:0/i-18:0) (SMP62430); Cardiolipin Biosynthesis CL(i-14:0/i-14:0/i-13:0/i-19:0) (SMP62431); Cardiolipin Biosynthesis CL(i-14:0/i-14:0/i-13:0/i-20:0) (SMP62432); Cardiolipin Biosynthesis CL(i-14:0/i-14:0/i-13:0/i-21:0) (SMP62433); Cardiolipin Biosynthesis CL(i-14:0/i-14:0/i-13:0/i-22:0) (SMP62434); Cardiolipin Biosynthesis CL(i-14:0/i-14:0/i-13:0/i-24:0) (SMP62435); Cardiolipin Biosynthesis CL(i-14:0/i-14:0/i-14:0/18:2(9Z,11Z)) (SMP62436); Cardiolipin Biosynthesis CL(i-14:0/i-14:0/i-14:0/a-13:0) (SMP62437); Cardiolipin Biosynthesis CL(i-14:0/i-14:0/i-14:0/a-15:0) (SMP62438); Cardiolipin Biosynthesis CL(i-14:0/i-14:0/i-14:0/a-17:0) (SMP62439); Cardiolipin Biosynthesis CL(i-14:0/i-14:0/i-14:0/a-21:0) (SMP62440); Cardiolipin Biosynthesis CL(i-14:0/i-14:0/i-14:0/a-25:0) (SMP62441); Cardiolipin Biosynthesis CL(i-14:0/i-14:0/i-14:0/i-12:0) (SMP62442); Cardiolipin Biosynthesis CL(i-14:0/i-14:0/i-14:0/i-13:0) (SMP62443); Cardiolipin Biosynthesis CL(i-14:0/i-14:0/i-14:0/i-14:0) (SMP62444); Cardiolipin Biosynthesis CL(i-14:0/i-14:0/i-14:0/i-15:0) (SMP62445); Cardiolipin Biosynthesis CL(i-14:0/i-14:0/i-14:0/i-16:0) (SMP62446); Cardiolipin Biosynthesis CL(i-14:0/i-14:0/i-14:0/i-17:0) (SMP62447); Cardiolipin Biosynthesis CL(i-14:0/i-14:0/i-14:0/i-18:0) (SMP62448); Cardiolipin Biosynthesis CL(i-14:0/i-14:0/i-14:0/i-19:0) (SMP62449); Cardiolipin Biosynthesis CL(i-14:0/i-14:0/i-14:0/i-20:0) (SMP62450); Cardiolipin Biosynthesis CL(i-14:0/i-14:0/i-14:0/i-21:0) (SMP62451); Cardiolipin Biosynthesis CL(i-14:0/i-14:0/i-14:0/i-22:0) (SMP62452); Cardiolipin Biosynthesis CL(i-14:0/i-14:0/i-14:0/i-24:0) (SMP62453); Cardiolipin Biosynthesis CL(i-14:0/i-14:0/i-15:0/18:2(9Z,11Z)) (SMP62454); Cardiolipin Biosynthesis CL(i-14:0/i-14:0/i-15:0/a-13:0) (SMP62455); Cardiolipin Biosynthesis CL(i-14:0/i-14:0/i-15:0/a-15:0) (SMP62456); Cardiolipin Biosynthesis CL(i-14:0/i-14:0/i-15:0/a-17:0) (SMP62457); Cardiolipin Biosynthesis CL(i-14:0/i-14:0/i-15:0/a-21:0) (SMP62458); Cardiolipin Biosynthesis CL(i-14:0/i-14:0/i-15:0/a-25:0) (SMP62459); Cardiolipin Biosynthesis CL(i-14:0/i-14:0/i-15:0/i-12:0) (SMP62460); Cardiolipin Biosynthesis CL(i-14:0/i-14:0/i-15:0/i-13:0) (SMP62461); Cardiolipin Biosynthesis CL(i-14:0/i-14:0/i-15:0/i-14:0) (SMP62462); Cardiolipin Biosynthesis CL(i-14:0/i-14:0/i-15:0/i-15:0) (SMP62463); Cardiolipin Biosynthesis CL(i-14:0/i-14:0/i-15:0/i-16:0) (SMP62464); Cardiolipin Biosynthesis CL(i-14:0/i-14:0/i-15:0/i-17:0) (SMP62465); Cardiolipin Biosynthesis CL(i-14:0/i-14:0/i-15:0/i-18:0) (SMP62466); Cardiolipin Biosynthesis CL(i-14:0/i-14:0/i-15:0/i-19:0) (SMP62467); Cardiolipin Biosynthesis CL(i-14:0/i-14:0/i-15:0/i-20:0) (SMP62468); Cardiolipin Biosynthesis CL(i-14:0/i-14:0/i-15:0/i-21:0) (SMP62469); Cardiolipin Biosynthesis CL(i-14:0/i-14:0/i-15:0/i-22:0) (SMP62470); Cardiolipin Biosynthesis CL(i-14:0/i-14:0/i-15:0/i-24:0) (SMP62471); Cardiolipin Biosynthesis CL(i-14:0/i-14:0/i-16:0/18:2(9Z,11Z)) (SMP62472); Cardiolipin Biosynthesis CL(i-14:0/i-14:0/i-16:0/a-13:0) (SMP62473); Cardiolipin Biosynthesis CL(i-14:0/i-14:0/i-16:0/a-15:0) (SMP62474); Cardiolipin Biosynthesis CL(i-14:0/i-14:0/i-16:0/a-17:0) (SMP62475); Cardiolipin Biosynthesis CL(i-14:0/i-14:0/i-16:0/a-21:0) (SMP62476); Cardiolipin Biosynthesis CL(i-14:0/i-14:0/i-16:0/a-25:0) (SMP62477); Cardiolipin Biosynthesis CL(i-14:0/i-14:0/i-16:0/i-12:0) (SMP62478); Cardiolipin Biosynthesis CL(i-14:0/i-14:0/i-16:0/i-13:0) (SMP62479); Cardiolipin Biosynthesis CL(i-14:0/i-14:0/i-16:0/i-14:0) (SMP62480); Cardiolipin Biosynthesis CL(i-14:0/i-14:0/i-16:0/i-15:0) (SMP62481); Cardiolipin Biosynthesis CL(i-14:0/i-14:0/i-16:0/i-16:0) (SMP62482); Cardiolipin Biosynthesis CL(i-14:0/i-14:0/i-16:0/i-17:0) (SMP62483); Cardiolipin Biosynthesis CL(i-14:0/i-14:0/i-16:0/i-18:0) (SMP62484); Cardiolipin Biosynthesis CL(i-14:0/i-14:0/i-16:0/i-19:0) (SMP62485); Cardiolipin Biosynthesis CL(i-14:0/i-14:0/i-16:0/i-20:0) (SMP62486); Cardiolipin Biosynthesis CL(i-14:0/i-14:0/i-16:0/i-21:0) (SMP62487); Cardiolipin Biosynthesis CL(i-14:0/i-14:0/i-16:0/i-22:0) (SMP62488); Cardiolipin Biosynthesis CL(i-14:0/i-14:0/i-16:0/i-24:0) (SMP62489); Cardiolipin Biosynthesis CL(i-14:0/i-14:0/i-17:0/18:2(9Z,11Z)) (SMP62490); Cardiolipin Biosynthesis CL(i-14:0/i-14:0/i-17:0/a-13:0) (SMP62491); Cardiolipin Biosynthesis CL(i-14:0/i-14:0/i-17:0/a-15:0) (SMP62492); Cardiolipin Biosynthesis CL(i-14:0/i-14:0/i-17:0/a-17:0) (SMP62493); Cardiolipin Biosynthesis CL(i-14:0/i-14:0/i-17:0/a-21:0) (SMP62494); Cardiolipin Biosynthesis CL(i-14:0/i-14:0/i-17:0/i-12:0) (SMP62495); Cardiolipin Biosynthesis CL(i-14:0/i-14:0/i-17:0/i-13:0) (SMP62496); Cardiolipin Biosynthesis CL(i-14:0/i-14:0/i-17:0/i-14:0) (SMP62497); Cardiolipin Biosynthesis CL(i-14:0/i-14:0/i-17:0/i-15:0) (SMP62498); Cardiolipin Biosynthesis CL(i-14:0/i-14:0/i-17:0/i-16:0) (SMP62499); Cardiolipin Biosynthesis CL(i-14:0/i-14:0/i-17:0/i-17:0) (SMP62500); Cardiolipin Biosynthesis CL(i-14:0/i-14:0/i-17:0/i-18:0) (SMP62501); Cardiolipin Biosynthesis CL(i-14:0/i-14:0/i-17:0/i-19:0) (SMP62502); Cardiolipin Biosynthesis CL(i-14:0/i-14:0/i-17:0/i-20:0) (SMP62503); Cardiolipin Biosynthesis CL(i-14:0/i-14:0/i-17:0/i-21:0) (SMP62504); Cardiolipin Biosynthesis CL(i-14:0/i-14:0/i-17:0/i-22:0) (SMP62505); Cardiolipin Biosynthesis CL(i-14:0/i-14:0/i-17:0/i-24:0) (SMP62506); Cardiolipin Biosynthesis CL(i-14:0/i-14:0/i-18:0/18:2(9Z,11Z)) (SMP62507); Cardiolipin Biosynthesis CL(i-14:0/i-14:0/i-18:0/a-13:0) (SMP62508); Cardiolipin Biosynthesis CL(i-14:0/i-14:0/i-18:0/a-15:0) (SMP62509); Cardiolipin Biosynthesis CL(i-14:0/i-14:0/i-18:0/a-17:0) (SMP62510); Cardiolipin Biosynthesis CL(i-14:0/i-14:0/i-18:0/a-21:0) (SMP62511); Cardiolipin Biosynthesis CL(i-14:0/i-14:0/i-18:0/a-25:0) (SMP62512); Cardiolipin Biosynthesis CL(i-14:0/i-14:0/i-18:0/i-12:0) (SMP62513); Cardiolipin Biosynthesis CL(i-14:0/i-14:0/i-18:0/i-13:0) (SMP62514); Cardiolipin Biosynthesis CL(i-14:0/i-14:0/i-18:0/i-14:0) (SMP62515); Cardiolipin Biosynthesis CL(i-14:0/i-14:0/i-18:0/i-15:0) (SMP62516); Cardiolipin Biosynthesis CL(i-14:0/i-14:0/i-18:0/i-16:0) (SMP62517); Cardiolipin Biosynthesis CL(i-14:0/i-14:0/i-18:0/i-17:0) (SMP62518); Cardiolipin Biosynthesis CL(i-14:0/i-14:0/i-18:0/i-18:0) (SMP62519); Cardiolipin Biosynthesis CL(i-14:0/i-14:0/i-18:0/i-19:0) (SMP62520); Cardiolipin Biosynthesis CL(i-14:0/i-14:0/i-18:0/i-20:0) (SMP62521); Cardiolipin Biosynthesis CL(i-14:0/i-14:0/i-18:0/i-21:0) (SMP62522); Cardiolipin Biosynthesis CL(i-14:0/i-14:0/i-18:0/i-22:0) (SMP62523); Cardiolipin Biosynthesis CL(i-14:0/i-14:0/i-18:0/i-24:0) (SMP62524); Cardiolipin Biosynthesis CL(i-14:0/i-14:0/i-19:0/18:2(9Z,11Z)) (SMP62525); Cardiolipin Biosynthesis CL(i-14:0/i-14:0/i-19:0/a-13:0) (SMP62526); Cardiolipin Biosynthesis CL(i-14:0/i-14:0/i-19:0/a-15:0) (SMP62527); Cardiolipin Biosynthesis CL(i-14:0/i-14:0/i-19:0/a-17:0) (SMP62528); Cardiolipin Biosynthesis CL(i-14:0/i-14:0/i-19:0/a-21:0) (SMP62529); Cardiolipin Biosynthesis CL(i-14:0/i-14:0/i-19:0/a-25:0) (SMP62530); Cardiolipin Biosynthesis CL(i-14:0/i-14:0/i-19:0/i-12:0) (SMP62531); Cardiolipin Biosynthesis CL(i-14:0/i-14:0/i-19:0/i-13:0) (SMP62532); Cardiolipin Biosynthesis CL(i-14:0/i-14:0/i-19:0/i-14:0) (SMP62533); Cardiolipin Biosynthesis CL(i-14:0/i-14:0/i-19:0/i-15:0) (SMP62534); Cardiolipin Biosynthesis CL(i-14:0/i-14:0/i-19:0/i-16:0) (SMP62535); Cardiolipin Biosynthesis CL(i-14:0/i-14:0/i-19:0/i-17:0) (SMP62536); Cardiolipin Biosynthesis CL(i-14:0/i-14:0/i-19:0/i-18:0) (SMP62537); Cardiolipin Biosynthesis CL(i-14:0/i-14:0/i-19:0/i-19:0) (SMP62538); Cardiolipin Biosynthesis CL(i-14:0/i-14:0/i-19:0/i-20:0) (SMP62539); Cardiolipin Biosynthesis CL(i-14:0/i-14:0/i-19:0/i-21:0) (SMP62540); Cardiolipin Biosynthesis CL(i-14:0/i-14:0/i-19:0/i-22:0) (SMP62541); Cardiolipin Biosynthesis CL(i-14:0/i-14:0/i-19:0/i-24:0) (SMP62542); Cardiolipin Biosynthesis CL(i-14:0/i-14:0/i-20:0/18:2(9Z,11Z)) (SMP62543); Cardiolipin Biosynthesis CL(i-14:0/i-14:0/i-20:0/a-13:0) (SMP62544); Cardiolipin Biosynthesis CL(i-14:0/i-14:0/i-20:0/a-15:0) (SMP62545); Cardiolipin Biosynthesis CL(i-14:0/i-14:0/i-20:0/a-17:0) (SMP62546); Cardiolipin Biosynthesis CL(i-14:0/i-14:0/i-20:0/a-21:0) (SMP62547); Cardiolipin Biosynthesis CL(i-14:0/i-14:0/i-20:0/a-25:0) (SMP62548); Cardiolipin Biosynthesis CL(i-14:0/i-14:0/i-20:0/i-12:0) (SMP62549); Cardiolipin Biosynthesis CL(i-14:0/i-14:0/i-20:0/i-13:0) (SMP62550); Cardiolipin Biosynthesis CL(i-14:0/i-14:0/i-20:0/i-14:0) (SMP62551); Cardiolipin Biosynthesis CL(i-14:0/i-14:0/i-20:0/i-15:0) (SMP62552); Cardiolipin Biosynthesis CL(i-14:0/i-14:0/i-20:0/i-16:0) (SMP62553); Cardiolipin Biosynthesis CL(i-14:0/i-14:0/i-20:0/i-17:0) (SMP62554); Cardiolipin Biosynthesis CL(i-14:0/i-14:0/i-20:0/i-18:0) (SMP62555); Cardiolipin Biosynthesis CL(i-14:0/i-14:0/i-20:0/i-19:0) (SMP62556); Cardiolipin Biosynthesis CL(i-14:0/i-14:0/i-20:0/i-20:0) (SMP62557); Cardiolipin Biosynthesis CL(i-14:0/i-14:0/i-20:0/i-21:0) (SMP62558); Cardiolipin Biosynthesis CL(i-14:0/i-14:0/i-20:0/i-22:0) (SMP62559); Cardiolipin Biosynthesis CL(i-14:0/i-14:0/i-20:0/i-24:0) (SMP62560); Cardiolipin Biosynthesis CL(i-14:0/i-14:0/i-21:0/18:2(9Z,11Z)) (SMP62561); Cardiolipin Biosynthesis CL(i-14:0/i-14:0/i-21:0/a-13:0) (SMP62562); Cardiolipin Biosynthesis CL(i-14:0/i-14:0/i-21:0/a-15:0) (SMP62563); Cardiolipin Biosynthesis CL(i-14:0/i-14:0/i-21:0/a-17:0) (SMP62564); Cardiolipin Biosynthesis CL(i-14:0/i-14:0/i-21:0/a-21:0) (SMP62565); Cardiolipin Biosynthesis CL(i-14:0/i-14:0/i-21:0/a-25:0) (SMP62566); Cardiolipin Biosynthesis CL(i-14:0/i-14:0/i-21:0/i-12:0) (SMP62567); Cardiolipin Biosynthesis CL(i-14:0/i-14:0/i-21:0/i-13:0) (SMP62568); Cardiolipin Biosynthesis CL(i-14:0/i-14:0/i-21:0/i-14:0) (SMP62569); Cardiolipin Biosynthesis CL(i-14:0/i-14:0/i-21:0/i-15:0) (SMP62570); Cardiolipin Biosynthesis CL(i-14:0/i-14:0/i-21:0/i-16:0) (SMP62571); Cardiolipin Biosynthesis CL(i-14:0/i-14:0/i-21:0/i-17:0) (SMP62572); Cardiolipin Biosynthesis CL(i-14:0/i-14:0/i-21:0/i-18:0) (SMP62573); Cardiolipin Biosynthesis CL(i-14:0/i-14:0/i-21:0/i-19:0) (SMP62574); Cardiolipin Biosynthesis CL(i-14:0/i-14:0/i-21:0/i-20:0) (SMP62575); Cardiolipin Biosynthesis CL(i-14:0/i-14:0/i-21:0/i-21:0) (SMP62576); Cardiolipin Biosynthesis CL(i-14:0/i-14:0/i-21:0/i-22:0) (SMP62577); Cardiolipin Biosynthesis CL(i-14:0/i-14:0/i-21:0/i-24:0) (SMP62578); Cardiolipin Biosynthesis CL(i-14:0/i-14:0/i-22:0/18:2(9Z,11Z)) (SMP62579); Cardiolipin Biosynthesis CL(i-14:0/i-14:0/i-22:0/a-13:0) (SMP62580); Cardiolipin Biosynthesis CL(i-14:0/i-14:0/i-22:0/a-15:0) (SMP62581); Cardiolipin Biosynthesis CL(i-14:0/i-14:0/i-22:0/a-17:0) (SMP62582); Cardiolipin Biosynthesis CL(i-14:0/i-14:0/i-22:0/a-21:0) (SMP62583); Cardiolipin Biosynthesis CL(i-14:0/i-14:0/i-22:0/a-25:0) (SMP62584); Cardiolipin Biosynthesis CL(i-14:0/i-14:0/i-22:0/i-12:0) (SMP62585); Cardiolipin Biosynthesis CL(i-14:0/i-14:0/i-22:0/i-13:0) (SMP62586); Cardiolipin Biosynthesis CL(i-14:0/i-14:0/i-22:0/i-14:0) (SMP62587); Cardiolipin Biosynthesis CL(i-14:0/i-14:0/i-22:0/i-15:0) (SMP62588); Cardiolipin Biosynthesis CL(i-14:0/i-14:0/i-22:0/i-16:0) (SMP62589); Cardiolipin Biosynthesis CL(i-14:0/i-14:0/i-22:0/i-17:0) (SMP62590); Cardiolipin Biosynthesis CL(i-14:0/i-14:0/i-22:0/i-18:0) (SMP62591); Cardiolipin Biosynthesis CL(i-14:0/i-14:0/i-22:0/i-19:0) (SMP62592); Cardiolipin Biosynthesis CL(i-14:0/i-14:0/i-22:0/i-20:0) (SMP62593); Cardiolipin Biosynthesis CL(i-14:0/i-14:0/i-22:0/i-21:0) (SMP62594); Cardiolipin Biosynthesis CL(i-14:0/i-14:0/i-22:0/i-22:0) (SMP62595); Cardiolipin Biosynthesis CL(i-14:0/i-14:0/i-22:0/i-24:0) (SMP62596); Cardiolipin Biosynthesis CL(i-14:0/i-14:0/i-24:0/18:2(9Z,11Z)) (SMP62597); Cardiolipin Biosynthesis CL(i-14:0/i-14:0/i-24:0/a-13:0) (SMP62598); Cardiolipin Biosynthesis CL(i-14:0/i-14:0/i-24:0/a-15:0) (SMP62599); Cardiolipin Biosynthesis CL(i-14:0/i-14:0/i-24:0/a-17:0) (SMP62600); Cardiolipin Biosynthesis CL(i-14:0/i-14:0/i-24:0/a-21:0) (SMP62601); Cardiolipin Biosynthesis CL(i-14:0/i-14:0/i-24:0/a-25:0) (SMP62602); Cardiolipin Biosynthesis CL(i-14:0/i-14:0/i-24:0/i-12:0) (SMP62603); Cardiolipin Biosynthesis CL(i-14:0/i-14:0/i-24:0/i-13:0) (SMP62604); Cardiolipin Biosynthesis CL(i-14:0/i-14:0/i-24:0/i-14:0) (SMP62605); Cardiolipin Biosynthesis CL(i-14:0/i-14:0/i-24:0/i-15:0) (SMP62606); Cardiolipin Biosynthesis CL(i-14:0/i-14:0/i-24:0/i-16:0) (SMP62607); Cardiolipin Biosynthesis CL(i-14:0/i-14:0/i-24:0/i-17:0) (SMP62608); Cardiolipin Biosynthesis CL(i-14:0/i-14:0/i-24:0/i-18:0) (SMP62609); Cardiolipin Biosynthesis CL(i-14:0/i-14:0/i-24:0/i-19:0) (SMP62610); Cardiolipin Biosynthesis CL(i-14:0/i-14:0/i-24:0/i-20:0) (SMP62611); Cardiolipin Biosynthesis CL(i-14:0/i-14:0/i-24:0/i-21:0) (SMP62612); Cardiolipin Biosynthesis CL(i-14:0/i-14:0/i-24:0/i-22:0) (SMP62613)

Protein: Glycerol-3-phosphate acyltransferase 1, mitochondrial (gene GPAM, UniProt Q9HCL2, HMDBP00838, locus 10q25.2); also called GPAT-1 (part 75 of 163)